Pathway: Sulfur relay system - Flavobacteriaceae bacterium UJ101
KEGG pathway fbu04122
Organism: Flavobacteriaceae bacterium UJ101 (Prokaryotes > Bacteria > Bacteroidota > unclassified Flavobacteriaceae)
Derived from the reference map by orthology, which does not show that the pathway is active here.
Class: Genetic Information Processing > Folding, sorting and degradation

[Interactions and regulation (reference wiring, genes placed by orthology)]
  iscS|NFS1 activates UJ101_02466 [moeZR].

[Genes]
  iscS|NFS1 (UJ101_02581): cysteine desulfurase [K04487; EC 2.8.1.7]
  mnmA|trmU|TRMU (UJ101_00020): tRNA-specific 2-thiouridylase MnmA [K00566; EC 2.8.1.13]
  MOCS2|moaE (UJ101_02467): molybdopterin synthase [K03635; EC 2.8.1.12]
  MOCS1|moaA (UJ101_02469): cyclic pyranopterin phosphate synthase [K03639; EC 4.1.99.22]
  UJ101_02466: SAMP-activating enzyme E1 [K21147; EC 2.7.7.80, 2.7.7.-, 2.8.1.11, 2.8.1.-]
  moaC (UJ101_02468): cyclic pyranopterin phosphate synthase [K03637; EC 4.6.1.17]
  UJ101_02702: hypothetical protein [K03154]
